ecoli_k12-draft (kshitijtandon/fisabio-gapseq-workshop): L-alanine biosynthesis I
Organism: an organism or community that the file does not name
4 reactions and 2 genes.

1. L-Leucine:2-oxoglutarate aminotransferase, EC 2.6.1.42
   2-Oxoglutarate + L-Leucine <-> L-Glutamate + 4MOP  (cytosol)
   Genes: YP_026247.1

2. L-Valine:2-oxoglutarate aminotransferase, EC 2.6.1.42
   2-Oxoglutarate + L-Valine <-> L-Glutamate + 3-Methyl-2-oxobutanoate  (cytosol)
   Genes: YP_026247.1

3. L-Isoleucine:2-oxoglutarate aminotransferase, EC 2.6.1.42
   2-Oxoglutarate + L-Isoleucine <-> L-Glutamate + 3MOP  (cytosol)
   Genes: YP_026247.1

4. L-Valine:pyruvate aminotransferase, EC 2.6.1.66
   Pyruvate + L-Valine <-> L-Alanine + 3-Methyl-2-oxobutanoate  (cytosol)
   Genes: YP_026231.1